A KEGG organism pathway
Organism: Enterococcus dispar (Prokaryotes > Bacteria > Bacilli > Enterococcus) (part 1 of 2)
Projected from a reference pathway through KEGG orthologs, so not all of it need apply to this organism.

Reaction sequence 1:
1) Pyruvate <=> (S)-2-Acetolactate. (S)-2-Acetolactate + CO2 <=> 2 Pyruvate (R00226, EC 2.2.1.6). Catalysed by acetolactate synthase I/II/III large subunit: alsS (PML78_00935), ilvB (PML78_02510); acetolactate synthase I/III small subunit: ilvN (PML78_02505).
2) (S)-2-Acetolactate <=> 3-Hydroxy-3-methyl-2-oxobutanoic acid (R05071, EC 1.1.1.86). Catalysed by ketol-acid reductoisomerase: ilvC (PML78_02500).
3) 3-Hydroxy-3-methyl-2-oxobutanoic acid <=> (R)-2,3-Dihydroxy-3-methylbutanoate. (R)-2,3-Dihydroxy-3-methylbutanoate + NADP+ <=> 3-Hydroxy-3-methyl-2-oxobutanoic acid + NADPH + H+ (R04440, EC 1.1.1.86). Catalysed by ketol-acid reductoisomerase: ilvC.
  Alternative to steps 2-3: (S)-2-Acetolactate => (R)-2,3-Dihydroxy-3-methylbutanoate. (R)-2,3-Dihydroxy-3-methylbutanoate + NADP+ <=> (S)-2-Acetolactate + NADPH + H+ (R04439, EC 1.1.1.86). Catalysed by ketol-acid reductoisomerase: ilvC.
4) (R)-2,3-Dihydroxy-3-methylbutanoate <=> 3-Methyl-2-oxobutanoic acid. (R)-2,3-Dihydroxy-3-methylbutanoate <=> 3-Methyl-2-oxobutanoic acid + H2O (R04441, EC 4.2.1.9). Catalysed by dihydroxy-acid dehydratase: ilvD (PML78_02515).
5) 3-Methyl-2-oxobutanoic acid <=> L-Valine. L-Valine + 2-Oxoglutarate <=> 3-Methyl-2-oxobutanoic acid + L-Glutamate (R01214, EC 2.6.1.42). Catalysed by branched-chain amino acid aminotransferase: PML78_11795.
6) New starting compound: 2-Oxobutanoate <=> (S)-2-Aceto-2-hydroxybutanoate. Pyruvate + 2-Oxobutanoate <=> (S)-2-Aceto-2-hydroxybutanoate + CO2 (R08648, EC 2.2.1.6). Catalysed by acetolactate synthase I/II/III large subunit: alsS, ilvB; acetolactate synthase I/III small subunit: ilvN.
7) (S)-2-Aceto-2-hydroxybutanoate <=> (R)-3-Hydroxy-3-methyl-2-oxopentanoate (R05069, EC 1.1.1.86). Catalysed by ketol-acid reductoisomerase: ilvC.
8) (R)-3-Hydroxy-3-methyl-2-oxopentanoate <=> (R)-2,3-Dihydroxy-3-methylpentanoate. (R)-2,3-Dihydroxy-3-methylpentanoate + NADP+ <=> (R)-3-Hydroxy-3-methyl-2-oxopentanoate + NADPH + H+ (R05068, EC 1.1.1.86). Catalysed by ketol-acid reductoisomerase: ilvC.
9) (R)-2,3-Dihydroxy-3-methylpentanoate <=> (S)-3-Methyl-2-oxopentanoic acid. (R)-2,3-Dihydroxy-3-methylpentanoate <=> (S)-3-Methyl-2-oxopentanoic acid + H2O (R05070, EC 4.2.1.9). Catalysed by dihydroxy-acid dehydratase: ilvD.
10) (S)-3-Methyl-2-oxopentanoic acid <=> L-Isoleucine. L-Isoleucine + 2-Oxoglutarate <=> (S)-3-Methyl-2-oxopentanoic acid + L-Glutamate (R02199, EC 2.6.1.42). Catalysed by branched-chain amino acid aminotransferase: PML78_11795.

Reaction sequence 2:
1) L-Aspartate <=> 4-Phospho-L-aspartate. ATP + L-Aspartate <=> ADP + 4-Phospho-L-aspartate (R00480, EC 2.7.2.4). Catalysed by aspartate kinase: PML78_04500.
2) 4-Phospho-L-aspartate <=> L-Aspartate 4-semialdehyde. L-Aspartate 4-semialdehyde + Orthophosphate + NADP+ <=> 4-Phospho-L-aspartate + NADPH + H+ (R02291, EC 1.2.1.11). Catalysed by aspartate-semialdehyde dehydrogenase: PML78_05030.
3) L-Aspartate 4-semialdehyde <=> L-Homoserine. L-Homoserine + NAD+ <=> L-Aspartate 4-semialdehyde + NADH + H+ (R01773, EC 1.1.1.3). Catalysed by homoserine dehydrogenase: PML78_03085. Alternatively: L-Homoserine + NADP+ <=> L-Aspartate 4-semialdehyde + NADPH + H+ (R01775, EC 1.1.1.3). Catalysed by homoserine dehydrogenase: PML78_03085.
4) L-Homoserine <=> O-Phospho-L-homoserine. ATP + L-Homoserine <=> ADP + O-Phospho-L-homoserine (R01771, EC 2.7.1.39). Catalysed by homoserine kinase: thrB (PML78_03075).
5) O-Phospho-L-homoserine <=> L-Threonine. O-Phospho-L-homoserine + H2O <=> L-Threonine + Orthophosphate (R01466, EC 4.2.3.1). Catalysed by threonine synthase: thrC (PML78_03080).

Reaction sequence 3:
1) 3-Methyl-2-oxobutanoic acid + Acetyl-CoA <=> alpha-Isopropylmalate. alpha-Isopropylmalate + CoA <=> Acetyl-CoA + 3-Methyl-2-oxobutanoic acid + H2O (R01213, EC 2.3.3.13). Catalysed by 2-isopropylmalate synthase: PML78_10030.
2) alpha-Isopropylmalate <=> (2R,3S)-3-Isopropylmalate. alpha-Isopropylmalate <=> 2-Isopropylmaleate + H2O (R03968, EC 4.2.1.33). Catalysed by 3-isopropylmalate/(R)-2-methylmalate dehydratase large subunit: leuC (PML78_10040); 3-isopropylmalate/(R)-2-methylmalate dehydratase small subunit: leuD (PML78_10045). Then: (2R,3S)-3-Isopropylmalate <=> 2-Isopropylmaleate + H2O (R04001, EC 4.2.1.33). Catalysed by 3-isopropylmalate/(R)-2-methylmalate dehydratase large subunit: leuC; 3-isopropylmalate/(R)-2-methylmalate dehydratase small subunit: leuD.
3) (2R,3S)-3-Isopropylmalate => 4-Methyl-2-oxopentanoate. (2R,3S)-3-Isopropylmalate + NAD+ <=> (2S)-2-Isopropyl-3-oxosuccinate + NADH + H+ (R04426, EC 1.1.1.85). Catalysed by 3-isopropylmalate dehydrogenase: leuB (PML78_10035). Then: 4-Methyl-2-oxopentanoate + CO2 <=> (2S)-2-Isopropyl-3-oxosuccinate (R01652). Non-enzymatic.

Reaction sequence 4:
1) Dimethylallyl diphosphate + Isopentenyl diphosphate <=> Geranyl diphosphate. Dimethylallyl diphosphate + Isopentenyl diphosphate <=> Diphosphate + Geranyl diphosphate (R01658, EC 2.5.1.1). Catalysed by geranylgeranyl diphosphate synthase, type II: PML78_03505.
2) Geranyl diphosphate + Isopentenyl diphosphate <=> trans,trans-Farnesyl diphosphate. Geranyl diphosphate + Isopentenyl diphosphate <=> Diphosphate + trans,trans-Farnesyl diphosphate (R02003, EC 2.5.1.10). Catalysed by geranylgeranyl diphosphate synthase, type II: PML78_03505.
3) trans,trans-Farnesyl diphosphate + Isopentenyl diphosphate <=> Geranylgeranyl diphosphate. trans,trans-Farnesyl diphosphate + Isopentenyl diphosphate <=> Diphosphate + Geranylgeranyl diphosphate (R02061, EC 2.5.1.29). Catalysed by geranylgeranyl diphosphate synthase, type II: PML78_03505.

Reaction sequence 5:
1) L-Serine <=> O-Acetyl-L-serine. L-Serine + Acetyl-CoA <=> O-Acetyl-L-serine + CoA (R00586, EC 2.3.1.30). Catalysed by serine O-acetyltransferase: cysE (PML78_07065).
2) O-Acetyl-L-serine + Hydrogen sulfide <=> L-Cysteine. O-Acetyl-L-serine + Hydrogen sulfide <=> L-Cysteine + Acetate (R00897, EC 2.5.1.47). Catalysed by cysteine synthase: PML78_10300.

Reaction sequence 6 (genes listed for only part of it):
1) 5-Phospho-alpha-D-ribose 1-diphosphate <=> 1-(5-Phospho-D-ribosyl)-ATP. Reaction R01071. No gene is listed for this step.
2) 1-(5-Phospho-D-ribosyl)-ATP <=> Phosphoribosyl-AMP. 1-(5-Phospho-D-ribosyl)-ATP + H2O <=> Phosphoribosyl-AMP + Diphosphate (R04035, EC 3.6.1.31). Catalysed by phosphoribosyl-AMP cyclohydrolase / phosphoribosyl-ATP pyrophosphohydrolase: hisIE (PML78_08550).
3) Phosphoribosyl-AMP <=> 5-(5-Phospho-D-ribosylaminoformimino)-1-(5-phosphoribosyl)-imidazole-4-carboxamide. Phosphoribosyl-AMP + H2O <=> 5-(5-Phospho-D-ribosylaminoformimino)-1-(5-phosphoribosyl)-imidazole-4-carboxamide (R04037, EC 3.5.4.19). Catalysed by phosphoribosyl-AMP cyclohydrolase / phosphoribosyl-ATP pyrophosphohydrolase: hisIE.
4) 5-(5-Phospho-D-ribosylaminoformimino)-1-(5-phosphoribosyl)-imidazole-4-carboxamide <=> N-(5'-Phospho-D-1'-ribulosylformimino)-5-amino-1-(5''-phospho-D-ribosyl)-4-imidazolecarboxamide (R04640, EC 5.3.1.16). Catalysed by phosphoribosylformimino-5-aminoimidazole carboxamide ribotide isomerase: hisA (PML78_08540).
5) N-(5'-Phospho-D-1'-ribulosylformimino)-5-amino-1-(5''-phospho-D-ribosyl)-4-imidazolecarboxamide <=> D-erythro-1-(Imidazol-4-yl)glycerol 3-phosphate. N-(5'-Phospho-D-1'-ribulosylformimino)-5-amino-1-(5''-phospho-D-ribosyl)-4-imidazolecarboxamide + L-Glutamine <=> D-erythro-1-(Imidazol-4-yl)glycerol 3-phosphate + 1-(5'-Phosphoribosyl)-5-amino-4-imidazolecarboxamide + L-Glutamate (R04558, EC 4.3.2.10). Catalysed by imidazole glycerol-phosphate synthase subunit HisF: hisF (PML78_08545); imidazole glycerol-phosphate synthase subunit HisH: hisH (PML78_08535).
6) D-erythro-1-(Imidazol-4-yl)glycerol 3-phosphate <=> 3-(Imidazol-4-yl)-2-oxopropyl phosphate. D-erythro-1-(Imidazol-4-yl)glycerol 3-phosphate <=> 3-(Imidazol-4-yl)-2-oxopropyl phosphate + H2O (R03457, EC 4.2.1.19). Catalysed by imidazoleglycerol-phosphate dehydratase: hisB (PML78_08530).
7) 3-(Imidazol-4-yl)-2-oxopropyl phosphate <=> L-Histidinol phosphate. L-Histidinol phosphate + 2-Oxoglutarate <=> 3-(Imidazol-4-yl)-2-oxopropyl phosphate + L-Glutamate (R03243, EC 2.6.1.9). Catalysed by histidinol-phosphate aminotransferase: hisC (PML78_08525).
8) L-Histidinol phosphate <=> L-Histidinol. L-Histidinol phosphate + H2O <=> L-Histidinol + Orthophosphate (R03013, EC 3.1.3.15). Catalysed by histidinol-phosphatase (PHP family): PML78_08555.
9) L-Histidinol <=> L-Histidinal. L-Histidinol + NAD+ <=> L-Histidinal + NADH + H+ (R03012, EC 1.1.1.23). Catalysed by histidinol dehydrogenase: hisD (PML78_08520).
10) L-Histidinal <=> L-Histidine. L-Histidinal + H2O + NAD+ <=> L-Histidine + NADH + H+ (R01163, EC 1.1.1.23). Catalysed by histidinol dehydrogenase: hisD.

Reaction sequence 7 (genes listed for only part of it):
1) L-Aspartate <=> 4-Phospho-L-aspartate. Reaction R00480 (PML78_04500), as in step 1 of reaction sequence 2.
2) 4-Phospho-L-aspartate <=> L-Aspartate 4-semialdehyde. Reaction R02291 (PML78_05030), as in step 2 of reaction sequence 2.
3) L-Aspartate 4-semialdehyde <=> (2S,4S)-4-Hydroxy-2,3,4,5-tetrahydrodipicolinate. L-Aspartate 4-semialdehyde + Pyruvate <=> (2S,4S)-4-Hydroxy-2,3,4,5-tetrahydrodipicolinate + H2O (R10147, EC 4.3.3.7). Catalysed by 4-hydroxy-tetrahydrodipicolinate synthase: dapA (PML78_04955).
4) (2S,4S)-4-Hydroxy-2,3,4,5-tetrahydrodipicolinate <=> 2,3,4,5-Tetrahydrodipicolinate. 2,3,4,5-Tetrahydrodipicolinate + NAD+ + H2O <=> (2S,4S)-4-Hydroxy-2,3,4,5-tetrahydrodipicolinate + NADH + H+ (R04198, EC 1.17.1.8). Catalysed by 4-hydroxy-tetrahydrodipicolinate reductase: dapB (PML78_04960). Alternatively: 2,3,4,5-Tetrahydrodipicolinate + NADP+ + H2O <=> (2S,4S)-4-Hydroxy-2,3,4,5-tetrahydrodipicolinate + NADPH + H+ (R04199, EC 1.17.1.8). Catalysed by 4-hydroxy-tetrahydrodipicolinate reductase: dapB.
5) 2,3,4,5-Tetrahydrodipicolinate <=> LL-2,6-Diaminoheptanedioate. Reaction R07613. No gene is listed for this step.
6) LL-2,6-Diaminoheptanedioate <=> meso-2,6-Diaminoheptanedioate (R02735, EC 5.1.1.7). Catalysed by diaminopimelate epimerase: dapF (PML78_04940).
7) meso-2,6-Diaminoheptanedioate <=> L-Lysine. meso-2,6-Diaminoheptanedioate <=> L-Lysine + CO2 (R00451, EC 4.1.1.20). Catalysed by diaminopimelate decarboxylase: lysA (PML78_04945).

Reaction sequence 8 (genes listed for only part of it):
1) Phosphoenolpyruvate + D-Erythrose 4-phosphate <=> 2-Dehydro-3-deoxy-D-arabino-heptonate 7-phosphate. Phosphoenolpyruvate + D-Erythrose 4-phosphate + H2O <=> 2-Dehydro-3-deoxy-D-arabino-heptonate 7-phosphate + Orthophosphate (R01826, EC 2.5.1.54). Catalysed by 3-deoxy-7-phosphoheptulonate synthase: PML78_05235; 3-deoxy-7-phosphoheptulonate synthase: aroF (PML78_01230).
2) 2-Dehydro-3-deoxy-D-arabino-heptonate 7-phosphate <=> 3-Dehydroquinate. 2-Dehydro-3-deoxy-D-arabino-heptonate 7-phosphate <=> 3-Dehydroquinate + Orthophosphate (R03083, EC 4.2.3.4). Catalysed by 3-dehydroquinate synthase: aroB (PML78_01235).
3) 3-Dehydroquinate <=> 3-Dehydroshikimate. 3-Dehydroquinate <=> 3-Dehydroshikimate + H2O (R03084, EC 4.2.1.10). Catalysed by 3-dehydroquinate dehydratase I: aroD (PML78_12620).
4) 3-Dehydroshikimate <=> Shikimate. Reaction R02413. No gene is listed for this step.
5) Shikimate <=> Shikimate 3-phosphate. ATP + Shikimate <=> ADP + Shikimate 3-phosphate (R02412, EC 2.7.1.71). Catalysed by shikimate kinase: PML78_01255.
6) Shikimate 3-phosphate <=> 5-O-(1-Carboxyvinyl)-3-phosphoshikimate. Phosphoenolpyruvate + Shikimate 3-phosphate <=> Orthophosphate + 5-O-(1-Carboxyvinyl)-3-phosphoshikimate (R03460, EC 2.5.1.19). Catalysed by 3-phosphoshikimate 1-carboxyvinyltransferase: aroA (PML78_01250).
7) 5-O-(1-Carboxyvinyl)-3-phosphoshikimate <=> Chorismate. 5-O-(1-Carboxyvinyl)-3-phosphoshikimate <=> Chorismate + Orthophosphate (R01714, EC 4.2.3.5). Catalysed by chorismate synthase: aroC (PML78_01240).

Reaction sequence 9 (genes listed for only part of it):
1) Acetyl-CoA <=> Acetoacetyl-CoA. Reaction R00238. No gene is listed for this step.
2) Acetoacetyl-CoA + Acetyl-CoA <=> (S)-3-Hydroxy-3-methylglutaryl-CoA. (S)-3-Hydroxy-3-methylglutaryl-CoA + CoA <=> Acetyl-CoA + H2O + Acetoacetyl-CoA (R01978, EC 2.3.3.10). Catalysed by hydroxymethylglutaryl-CoA synthase: PML78_12890.
3) (S)-3-Hydroxy-3-methylglutaryl-CoA <=> (R)-Mevalonate. Reaction R02082. No gene is listed for this step.
4) (R)-Mevalonate <=> (R)-5-Phosphomevalonate. ATP + (R)-Mevalonate <=> ADP + (R)-5-Phosphomevalonate (R02245, EC 2.7.1.36). Catalysed by mevalonate kinase: mvk (PML78_10000).
5) (R)-5-Phosphomevalonate <=> (R)-5-Diphosphomevalonate. ATP + (R)-5-Phosphomevalonate <=> ADP + (R)-5-Diphosphomevalonate (R03245, EC 2.7.4.2). Catalysed by phosphomevalonate kinase: PML78_09990.
6) (R)-5-Diphosphomevalonate <=> Isopentenyl diphosphate. ATP + (R)-5-Diphosphomevalonate <=> ADP + Orthophosphate + Isopentenyl diphosphate + CO2 (R01121, EC 4.1.1.33). Catalysed by diphosphomevalonate decarboxylase: mvaD (PML78_09995).
7) Isopentenyl diphosphate <=> Dimethylallyl diphosphate (R01123, EC 5.3.3.2). Catalysed by isopentenyl-diphosphate Delta-isomerase: fni (PML78_09985).

Reaction sequence 10 (genes listed for only part of it):
1) Ammonia <=> L-Glutamine. ATP + L-Glutamate + Ammonia <=> ADP + Orthophosphate + L-Glutamine (R00253, EC 6.3.1.2). Catalysed by glutamine synthetase: glnA (PML78_04375).
2) L-Glutamine <=> Carbamoyl phosphate. 2 ATP + L-Glutamine + HCO3- + H2O <=> 2 ADP + Orthophosphate + L-Glutamate + Carbamoyl phosphate (R00575, EC 6.3.5.5). Catalysed by carbamoyl-phosphate synthase large subunit: carB (PML78_01155); carbamoyl-phosphate synthase small subunit: PML78_01150.
3) Carbamoyl phosphate <=> L-Citrulline. Carbamoyl phosphate + L-Ornithine <=> Orthophosphate + L-Citrulline (R01398, EC 2.1.3.3). Catalysed by ornithine carbamoyltransferase: argF (PML78_02305).
4) L-Citrulline <=> N-(L-Arginino)succinate. ATP + L-Citrulline + L-Aspartate <=> AMP + Diphosphate + N-(L-Arginino)succinate (R01954, EC 6.3.4.5). Catalysed by argininosuccinate synthase: PML78_08170.
5) N-(L-Arginino)succinate <=> L-Arginine. N-(L-Arginino)succinate <=> Fumarate + L-Arginine (R01086, EC 4.3.2.1). Catalysed by argininosuccinate lyase: argH (PML78_08165).
6) L-Arginine <=> CO2 + Ammonia. Reaction R13308. No gene is listed for this step.

Reaction sequence 11 (genes listed for only part of it):
1) D-Glucose 1-phosphate <=> ADP-glucose. ATP + D-Glucose 1-phosphate <=> Diphosphate + ADP-glucose (R00948, EC 2.7.7.27). Catalysed by glucose-1-phosphate adenylyltransferase: PML78_13060, glgD (PML78_13065).
2) ADP-glucose <=> Amylose. ADP-glucose + Amylose <=> ADP + Amylose (R02421, EC 2.4.1.21). Catalysed by starch synthase: glgA (PML78_13070).
3) Amylose <=> Starch (R02110, EC 2.4.1.18). Catalysed by 1,4-alpha-glucan branching enzyme: glgB (PML78_13055).
4) Starch <=> Maltodextrin. Reaction R11261. No gene is listed for this step.
5) Maltodextrin <=> 1-alpha-D-[(1->4)-alpha-D-Glucosyl](n-1)-alpha-D-glucopyranoside. Reaction R01824. No gene is listed for this step.
6) 1-alpha-D-[(1->4)-alpha-D-Glucosyl](n-1)-alpha-D-glucopyranoside <=> alpha,alpha-Trehalose. Reaction R11256. No gene is listed for this step.

Further reactions:
  (S)-3-Hydroxy-3-methylglutaryl-CoA <=> (R)-Mevalonate. (R)-Mevalonate + CoA + 2 NAD+ <=> (S)-3-Hydroxy-3-methylglutaryl-CoA + 2 NADH + 2 H+ (R02081, EC 1.1.1.88). Catalysed by hydroxymethylglutaryl-CoA reductase: PML78_12895.
  Coproporphyrinogen III <=> Protoporphyrinogen IX. Coproporphyrinogen III + 2 S-Adenosyl-L-methionine <=> Protoporphyrinogen IX + 2 CO2 + 2 L-Methionine + 2 5'-Deoxyadenosine (R06895, EC 1.3.98.3). Catalysed by oxygen-independent coproporphyrinogen III oxidase: hemW (PML78_00695).
  Protoporphyrinogen IX <=> Protoporphyrin. Protoporphyrinogen IX + 3 Quinone <=> Protoporphyrin + 3 Hydroquinone (R09489, EC 1.3.5.3). Catalysed by menaquinone-dependent protoporphyrinogen oxidase: PML78_05310.
  2-Phosphoglycolate <=> Glycolate. 2-Phosphoglycolate + H2O <=> Glycolate + Orthophosphate (R01334, EC 3.1.3.18). Catalysed by phosphoglycolate phosphatase: PML78_10470.
  Glycine <=> L-Serine. 5,10-Methylenetetrahydrofolate + Glycine + H2O <=> Tetrahydrofolate + L-Serine (R00945, EC 2.1.2.1). Catalysed by glycine hydroxymethyltransferase: PML78_05430.
  Glycine <=> Ammonia. Glycine + Tetrahydrofolate + NAD+ <=> 5,10-Methylenetetrahydrofolate + Ammonia + CO2 + NADH + H+ (R01221, EC 1.4.1.27). Catalysed by dihydrolipoyl dehydrogenase: lpdA (PML78_00095); glycine cleavage system H protein: PML78_05390.
  5-Amino-6-(5'-phospho-D-ribitylamino)uracil <=> 5-Amino-6-(1-D-ribitylamino)uracil. 5-Amino-6-(5'-phospho-D-ribitylamino)uracil + H2O <=> 5-Amino-6-(1-D-ribitylamino)uracil + Orthophosphate (R07280, EC 3.1.3.104). Catalysed by 5-amino-6-(5-phospho-D-ribitylamino)uracil phosphatase: PML78_12735.
  Riboflavin <=> FMN. ATP + Riboflavin <=> ADP + FMN (R00549, EC 2.7.1.26). Catalysed by riboflavin kinase / FMN adenylyltransferase: ribF (PML78_01805).
  FMN <=> FAD. ATP + FMN <=> Diphosphate + FAD (R00161, EC 2.7.7.2). Catalysed by riboflavin kinase / FMN adenylyltransferase: ribF.
  1,4-Dihydroxy-2-naphthoate + all-trans-Polyprenyl diphosphate <=> Demethylmenaquinol. all-trans-Polyprenyl diphosphate + 1,4-Dihydroxy-2-naphthoate <=> Demethylmenaquinol + Diphosphate + CO2 (R10757, EC 2.5.1.74). Catalysed by 1,4-dihydroxy-2-naphthoate polyprenyltransferase: PML78_08460.
  D-Fructose 6-phosphate <=> D-Mannose 6-phosphate. D-Mannose 6-phosphate <=> D-Fructose 6-phosphate (R00772, EC 5.3.1.8). Catalysed by mannose-6-phosphate isomerase: manA (PML78_05545).
  4-(Cytidine 5'-diphospho)-2-C-methyl-D-erythritol <=> 2-Phospho-4-(cytidine 5'-diphospho)-2-C-methyl-D-erythritol. 4-(Cytidine 5'-diphospho)-2-C-methyl-D-erythritol + ATP <=> 2-Phospho-4-(cytidine 5'-diphospho)-2-C-methyl-D-erythritol + ADP (R05634, EC 2.7.1.148). Catalysed by 4-diphosphocytidyl-2-C-methyl-D-erythritol kinase: ispE (PML78_06825).
  2-Phospho-4-(cytidine 5'-diphospho)-2-C-methyl-D-erythritol <=> 2-C-Methyl-D-erythritol 2,4-cyclodiphosphate. 2-Phospho-4-(cytidine 5'-diphospho)-2-C-methyl-D-erythritol <=> 2-C-Methyl-D-erythritol 2,4-cyclodiphosphate + CMP (R05637, EC 4.6.1.12). Catalysed by 2-C-methyl-D-erythritol 2,4-cyclodiphosphate synthase: ispF (PML78_07075).
  Anthraniloyl-CoA <=> 2-Methylquinolin-4-ol. Anthraniloyl-CoA + 2 Malonyl-CoA <=> 2-Methylquinolin-4-ol + 3 CO2 + 3 CoA (R12049, EC 2.3.1.-). Catalysed by acyl carrier protein: PML78_02090, acpP (PML78_09320).
  L-Methionine <=> S-Adenosyl-L-methionine. Orthophosphate + Diphosphate + S-Adenosyl-L-methionine <=> ATP + L-Methionine + H2O (R00177, EC 2.5.1.6). Catalysed by S-adenosylmethionine synthetase: metK (PML78_06320).
  Acetyl-CoA + Oxaloacetate <=> Citrate. Citrate + CoA <=> Acetyl-CoA + H2O + Oxaloacetate (R00351, EC 2.3.3.5). Catalysed by 2-methylcitrate synthase: PML78_03200.
  Citrate <=> cis-Aconitate. Citrate <=> cis-Aconitate + H2O (R01325, EC 4.2.1.3). Catalysed by aconitate hydratase A / 2-methylisocitrate dehydratase: acnA (PML78_03205).
  cis-Aconitate <=> Isocitrate. Isocitrate <=> cis-Aconitate + H2O (R01900, EC 4.2.1.3). Catalysed by aconitate hydratase A / 2-methylisocitrate dehydratase: acnA.
  L-Aspartate <=> beta-Alanine. L-Aspartate <=> beta-Alanine + CO2 (R00489, EC 4.1.1.15). Catalysed by glutamate decarboxylase: PML78_05910.
  Prephenate <=> Phenylpyruvate. Prephenate <=> Phenylpyruvate + H2O + CO2 (R01373, EC 4.2.1.51). Catalysed by prephenate dehydratase: pheA (PML78_01260).
  Phenylpyruvate <=> L-Phenylalanine. L-Phenylalanine + 2-Oxoglutarate <=> Phenylpyruvate + L-Glutamate (R00694, EC 2.6.1.9). Catalysed by histidinol-phosphate aminotransferase: hisC.
  L-Arogenate <=> L-Phenylalanine. L-Arogenate <=> L-Phenylalanine + H2O + CO2 (R00691, EC 4.2.1.51). Catalysed by prephenate dehydratase: pheA.
  trans,trans-Farnesyl diphosphate <=> di-trans,poly-cis-Undecaprenyl diphosphate. trans,trans-Farnesyl diphosphate + 8 Isopentenyl diphosphate <=> di-trans,poly-cis-Undecaprenyl diphosphate + 8 Diphosphate (R06447, EC 2.5.1.31). Catalysed by undecaprenyl diphosphate synthase: PML78_02260.
  Acyl-carrier protein + Malonyl-CoA <=> Malonyl-[acyl-carrier protein]. Malonyl-CoA + Acyl-carrier protein <=> CoA + Malonyl-[acyl-carrier protein] (R01626, EC 2.3.1.39). Catalysed by [acyl-carrier-protein] S-malonyltransferase: fabD (PML78_02085).
  Acetyl-CoA <=> Malonyl-CoA. ATP + Acetyl-CoA + HCO3- <=> ADP + Orthophosphate + Malonyl-CoA (R00742, EC 6.4.1.2). Catalysed by acetyl-CoA carboxylase, biotin carboxylase subunit: PML78_02060; acetyl-CoA carboxylase carboxyl transferase subunit alpha: PML78_02050; acetyl-CoA carboxylase carboxyl transferase subunit beta: accD (PML78_02055); acetyl-CoA carboxylase biotin carboxyl carrier protein: accB (PML78_02070).
  Acetaldehyde <=> Acetate. Acetaldehyde + NAD+ + H2O <=> Acetate + NADH + H+ (R00710, EC 1.2.1.3). Catalysed by aldehyde dehydrogenase (NAD+): PML78_08700.
  cis-beta-D-Glucosyl-2-hydroxycinnamate <=> cis-2-Hydroxycinnamate. cis-beta-D-Glucosyl-2-hydroxycinnamate + H2O <=> cis-2-Hydroxycinnamate + D-Glucose (R04998, EC 3.2.1.21). Catalysed by beta-glucosidase: PML78_07370.
  Malonyl-CoA <=> Dodecanoyl-[acyl-carrier protein]. Malonyl-CoA + Acetyl-CoA <=> Dodecanoyl-[acyl-carrier protein] (R11671). Catalysed by 3-oxoacyl-[acyl-carrier protein] reductase: fabG (PML78_02080), PML78_05105, PML78_06565, PML78_07010; enoyl-[acyl-carrier protein] reductase I: fabI (PML78_00630); [acyl-carrier-protein] S-malonyltransferase: fabD.
  Oxaloacetate <=> Phosphoenolpyruvate. ATP + Oxaloacetate <=> ADP + Phosphoenolpyruvate + CO2 (R00341, EC 4.1.1.49). Catalysed by phosphoenolpyruvate carboxykinase (ATP): PML78_05915.
  Phosphoenolpyruvate + Glycerone <=> Pyruvate + Glycerone phosphate (R01012, EC 2.7.1.121). Catalysed by phosphoenolpyruvate---glycerone phosphotransferase subunit DhaK: dhaK (PML78_10080).
  Pyruvate <=> Phosphoenolpyruvate. ATP + Pyruvate <=> ADP + Phosphoenolpyruvate (R00200, EC 2.7.1.40). Catalysed by pyruvate kinase: pyk (PML78_12765).
  Pyruvate <=> Acetyl-CoA. Pyruvate + CoA + NAD+ <=> Acetyl-CoA + CO2 + NADH + H+ (R00209, EC 1.2.1.104). Catalysed by pyruvate dehydrogenase E1 component subunit alpha: pdhA (PML78_00080); pyruvate dehydrogenase E1 component subunit beta: PML78_00085; dihydrolipoyl dehydrogenase: lpdA; pyruvate dehydrogenase E2 component (dihydrolipoyllysine-residue acetyltransferase): PML78_00090.
  Pyruvate <=> Acetyl-CoA. 2 Reduced ferredoxin + Acetyl-CoA + CO2 + 2 H+ <=> 2 Oxidized ferredoxin + Pyruvate + CoA (R01196, EC 1.2.7.1). Catalysed by pyruvate-ferredoxin/flavodoxin oxidoreductase: nifJ (PML78_01785).
  L-Tyrosine <=> 3-(4-Hydroxyphenyl)pyruvate. L-Tyrosine + 2-Oxoglutarate <=> 3-(4-Hydroxyphenyl)pyruvate + L-Glutamate (R00734, EC 2.6.1.9). Catalysed by histidinol-phosphate aminotransferase: hisC.
  Dimethylallyl diphosphate <=> tRNA containing 6-isopentenyladenosine. Dimethylallyl diphosphate + tRNA adenine <=> Diphosphate + tRNA containing 6-isopentenyladenosine (R01122, EC 2.5.1.75). Catalysed by tRNA dimethylallyltransferase: miaA (PML78_04395).

Name of this pathway: Biosynthesis of secondary metabolites - Enterococcus dispar
KEGG pathway eds01110
Class: Pathway map
